SRR9275104.asm1 (Gibbons-Lab/2021_microbiome_course_data): Glutamate metabolism
Organism: an organism or community that the file does not name
8 reactions and 15 genes.
The model file names no subsystems; reactions are grouped by the subsystem or pathway that their identifiers have in BiGG, VMH, KEGG or MetaCyc, so a group may be only a fragment of its pathway.

reaction | equation | compartment | EC | gene rule | PMID
UDPACGLP: UDP N acetylglucosamine diphosphorylase | N-Acetyl-D-glucosamine 1-phosphate + H+ + UTP <-> Diphosphate + UDP-N-acetyl-D-galactosamine | cytosol | 2.7.7.23 | k141_54_68 | -
GLNS: Glutamine synthetase | ATP + L-Glutamate + Ammonium -> ADP + L-Glutamine + H+ + Phosphate | cytosol | 6.3.1.2 | k141_46_81 or k141_54_166 | -
GLUN: Glutaminase | L-Glutamine + H2O -> L-Glutamate + Ammonium | cytosol | 1.4.1.13, 1.4.7.1, 3.5.1.2, 3.5.1.38, 4.3.3.6, 6.3.4.2, 6.3.5.2, 6.3.5.4, 6.3.5.5 | k141_30_149 or k141_30_150 or k141_46_135 or k141_56_32 or k141_56_99 or (k141_29_91 and k141_29_92) | -
GLUDC: Glutamate Decarboxylase | L-Glutamate + H+ -> 4-Aminobutanoate + CO2 | cytosol | 4.1.1.15 | k141_18_26 | -
GLUDxi: Glutamate dehydrogenase  NAD | L-Glutamate + H2O + NAD+ <-> 2-Oxoglutarate + H+ + NADH + Ammonium | cytosol | 1.4.1.2, 1.4.1.3, 1.4.1.4 | k141_0_27 | -
GLUDy: Glutamate dehydrogenase (NADP) | L-Glutamate + H2O + NADP+ <-> 2-Oxoglutarate + H+ + NADPH + Ammonium | cytosol | 1.4.1.13, 1.4.1.3, 1.4.1.4 | k141_0_27 or (k141_0_65 and k141_56_98) | -
GLUSx: Glutamate synthase  NADH2 | 2-Oxoglutarate + L-Glutamine + H+ + NADH -> 2 L-Glutamate + NAD+ | cytosol | 1.4.1.14 | k141_54_26 or k141_56_98 or k141_56_99 or (k141_56_98 and k141_56_99) | -
GLUSy: Glutamate synthase (NADPH) | 2-Oxoglutarate + L-Glutamine + H+ + NADPH -> 2 L-Glutamate + NADP+ | cytosol | 1.4.1.13 | k141_54_26 or k141_56_98 or k141_56_99 or (k141_0_65 and k141_56_98) or (k141_56_98 and k141_56_99) | -

Genes: k141_46_81, k141_54_166, k141_18_26, k141_0_27, k141_0_65, k141_56_98, k141_30_149, k141_30_150, k141_46_135, k141_56_32, k141_56_99, k141_29_91, k141_29_92, k141_54_26, k141_54_68